Cell Envelope Biosynthesis in an organism or community that the file does not name
Subsystem of iRHx_blood_KO_pdh.smbl (St659/SodalisFBAEvolution), a genome-scale metabolic model of an organism or community that the file does not name. It holds 45 reactions.
The model file names no subsystems; reactions are grouped by the subsystem or pathway that their identifiers have in BiGG, VMH, KEGG or MetaCyc, so a group may be only a fragment of its pathway.

1. D-alanine-D-alanine ligase (reversible) (ALAALAr), EC 6.3.2.4
   2 D-Alanine + ATP C10H12N5O13P3 <=> ADP C10H12N5O10P2 + D-Alanyl-D-alanine + H+ + Phosphate  (cytosol)
   Rhea http://identifiers.org/rhea/11227

2. UDP-N-acetylmuramoyl-L-alanyl-D-glutamyl-meso-2,6-diaminopimeloyl-D-alanyl-D-alanine synthetase (UGMDDS), EC 6.3.2.10
   D-Alanyl-D-alanine + ATP C10H12N5O13P3 + UDP-N-acetylmuramoyl-L-alanyl-D-gamma-glutamyl-meso-2,6-diaminopimelate => ADP C10H12N5O10P2 + H+ + Phosphate + UDP-N-acetylmuramoyl-L-alanyl-D-glutamyl-meso-2,6-diaminopimeloyl-D-alanyl-D-alanine  (cytosol)

3. Phospho-N-acetylmuramoyl-pentapeptide-transferase (meso-2,6-diaminopimelate) (PAPPT3), EC 2.7.8.13
   Undecaprenyl phosphate + UDP-N-acetylmuramoyl-L-alanyl-D-glutamyl-meso-2,6-diaminopimeloyl-D-alanyl-D-alanine => Undecaprenyl-diphospho-N-acetylmuramoyl-L-alanyl-D-glutamyl-meso-2,6-diaminopimeloyl-D-alanyl-D-alanine + UMP C9H11N2O9P  (cytosol)

4. UDP-N-acetylglucosamine-N-acetylmuramyl-(pentapeptide)pyrophosphoryl-undecaprenol N-acetylglucosamine transferase (UAGPT3), EC 2.4.1.227
   UDP-N-acetyl-D-glucosamine + Undecaprenyl-diphospho-N-acetylmuramoyl-L-alanyl-D-glutamyl-meso-2,6-diaminopimeloyl-D-alanyl-D-alanine => H+ + Undecaprenyl-diphospho-N-acetylmuramoyl-(N-acetylglucosamine)-L-ala-D-glu-meso-2,6-diaminopimeloyl-D-ala-D-ala + UDP C9H11N2O12P2  (cytosol)

5. Diacylglycerol kinase (DAGK_EC)
   0.02 1,2-Diacylglycerol (E.coli) + ATP C10H12N5O13P3 => ADP C10H12N5O10P2 + H+ + 0.02 Phosphatidate (E.coli)  (cytosol)

6. Glucosamine-1-phosphate N-acetyltransferase (G1PACT), EC 2.3.1.157, 2.3.1.4
   Acetyl-CoA + D-Glucosamine 1-phosphate => N-Acetyl-D-glucosamine 1-phosphate + CoA + H+  (cytosol)

7. UDP-N-acetylglucosamine diphosphorylase (UAGDP), EC 2.7.7.23
   N-Acetyl-D-glucosamine 1-phosphate + H+ + UTP C9H11N2O15P3 => Diphosphate + UDP-N-acetyl-D-glucosamine  (cytosol)

8. UDP-N-acetylglucosamine:undecaprenylphosphate N-acetylglucosamine -1-phosphate transferase (ACGAMT)
   UDP-N-acetyl-D-glucosamine + Undecaprenyl phosphate => UMP C9H11N2O9P + Undecaprenyl diphospho N-acetyl-glucosamine  (cytosol)

9. UDP-N-acetyl-D-mannosaminuronic acid transferase (ACMAMUT), EC 2.4.1.180
   UDP-N-acetyl-D-mannosaminouronate + Undecaprenyl diphospho N-acetyl-glucosamine => H+ + UDP C9H11N2O12P2 + Undecaprenyl-diphospho-N-acetylglucosamine-N-acetylmannosaminuronate  (cytosol)
   Rhea http://identifiers.org/rhea/28369

10. DTDP-N-4-acetamido-4,6-dideoxy-D-galactose transferase (AADDGT), EC 2.4.1.325
   DTDP-4-acetamido-4,6-dideoxy-D-galactose + Undecaprenyl-diphospho-N-acetylglucosamine-N-acetylmannosaminuronate => DTDP C10H13N2O11P2 + H+ + Undecaprenyl-diphospho N-acetylglucosamine-N-acetylmannosaminuronate-N-acetamido-4,6-dideoxy-D-galactose  (cytosol)

11. UDP-N-acetylglucosamine 2-epimerase (UAG2E), EC 5.1.3.14
   UDP-N-acetyl-D-glucosamine <=> UDP-N-acetyl-D-mannosamine  (cytosol)
   Rhea http://identifiers.org/rhea/17216

12. UDP-N-acetyl-D-mannosamine oxidoreductase (UACMAMO), EC 1.1.1.336
   H2O + 2 NAD+ + UDP-N-acetyl-D-mannosamine => 3 H+ + 2 NADH + UDP-N-acetyl-D-mannosaminouronate  (cytosol)
   Rhea http://identifiers.org/rhea/25780

13. UDP-N-acetylglucosamine 1-carboxyvinyltransferase (UAGCVT), EC 2.5.1.7
   Phosphoenolpyruvate + UDP-N-acetyl-D-glucosamine => Phosphate + UDP-N-acetyl-3-O-(1-carboxyvinyl)-D-glucosamine  (cytosol)
   Rhea http://identifiers.org/rhea/18684

14. UDP-N-acetylenolpyruvoylglucosamine reductase (UAPGR), EC 1.3.1.98
   H+ + NADPH + UDP-N-acetyl-3-O-(1-carboxyvinyl)-D-glucosamine => NADP+ + UDP-N-acetylmuramate  (cytosol)
   Rhea http://identifiers.org/rhea/12250

15. UDP-N-acetylmuramoyl-L-alanine synthetase (UAMAS), EC 6.3.2.8
   L-Alanine + ATP C10H12N5O13P3 + UDP-N-acetylmuramate => ADP C10H12N5O10P2 + H+ + Phosphate + UDP-N-acetylmuramoyl-L-alanine  (cytosol)
   Rhea http://identifiers.org/rhea/23373

16. UDP-N-acetylmuramoyl-L-alanyl-D-glutamate synthetase (UAMAGS), EC 6.3.2.9
   ATP C10H12N5O13P3 + D-Glutamate + UDP-N-acetylmuramoyl-L-alanine => ADP C10H12N5O10P2 + H+ + Phosphate + UDP-N-acetylmuramoyl-L-alanyl-D-glutamate  (cytosol)
   Rhea http://identifiers.org/rhea/16429

17. UDP-N-acetylmuramoyl-L-alanyl-D-glutamyl-meso-2,6-diaminopimelate synthetase (UAAGDS), EC 6.3.2.13
   Meso-2,6-Diaminoheptanedioate + ATP C10H12N5O13P3 + UDP-N-acetylmuramoyl-L-alanyl-D-glutamate => ADP C10H12N5O10P2 + H+ + Phosphate + UDP-N-acetylmuramoyl-L-alanyl-D-gamma-glutamyl-meso-2,6-diaminopimelate  (cytosol)

18. Glucose-1-phosphate thymidylyltransferase (G1PTT), EC 2.7.7.24
   DTTP C10H13N2O14P3 + D-Glucose 1-phosphate + H+ => DTDPglucose + Diphosphate  (cytosol)
   Rhea http://identifiers.org/rhea/15228

19. DTDPglucose 4,6-dehydratase (TDPGDH), EC 4.2.1.46
   DTDPglucose => DTDP-4-dehydro-6-deoxy-D-glucose + H2O  (cytosol)
   Rhea http://identifiers.org/rhea/17224

20. DTDP-4-amino-4,6-dideoxy-D-glucose transaminase (TDPAGTA), EC 2.6.1.59
   DTDP-4-dehydro-6-deoxy-D-glucose + L-Glutamate => 2-Oxoglutarate + DTDP-4-amino-4,6-dideoxy-D-galactose  (cytosol)
   Rhea http://identifiers.org/rhea/28631

21. DTDP-4-amino-4,6-dideoxy-D-glucose acetyltransferase (TDPADGAT), EC 2.3.1.210
   Acetyl-CoA + DTDP-4-amino-4,6-dideoxy-D-galactose => CoA + DTDP-4-acetamido-4,6-dideoxy-D-galactose + H+  (cytosol)
   Rhea http://identifiers.org/rhea/34446

22. UTP-glucose-1-phosphate uridylyltransferase (irreversible) (GALUi), EC 2.7.7.64, 2.7.7.9
   D-Glucose 1-phosphate + H+ + UTP C9H11N2O15P3 => Diphosphate + UDPglucose  (cytosol)
   Rhea http://identifiers.org/rhea/19892

23. Lipopolysaccharide synthesis (Ecoli) (LPSSYN_EC)
   3 ADP-L-glycero-D-manno-heptose + 3 CMP-3-deoxy-D-manno-octulosonate + KDO(2)-lipid (A) + 2 UDPglucose => 3 ADP C10H12N5O10P2 + 3 CMP C9H12N3O8P + 10 H+ + Lipopolysaccharide (Ecoli) + 2 UDP C9H11N2O12P2  (cytosol)

24. UDPglucose 6-dehydrogenase (UDPGD), EC 1.1.1.22
   H2O + 2 NAD+ + UDPglucose => 3 H+ + 2 NADH + UDP-D-glucuronate  (cytosol)
   Rhea http://identifiers.org/rhea/23599

25. Glutamine-fructose-6-phosphate transaminase (GF6PTA), EC 2.6.1.16
   D-Fructose 6-phosphate + L-Glutamine => D-Glucosamine 6-phosphate + L-Glutamate  (cytosol)

26. Phosphoglucosamine mutase (PGAMT), EC 5.4.2.10
   D-Glucosamine 1-phosphate <=> D-Glucosamine 6-phosphate  (cytosol)
   Rhea http://identifiers.org/rhea/23424

27. Glutamate racemase (GLUR), EC 5.1.1.3
   D-Glutamate <=> L-Glutamate  (cytosol)
   Rhea http://identifiers.org/rhea/12816

28. Mannose-1-phosphate guanylyltransferase (GDP) (MAN1PT2), EC 2.7.7.22
   GDP C10H12N5O11P2 + H+ + D-Mannose 1-phosphate => GDP-D-mannose + Phosphate  (cytosol)
   Rhea http://identifiers.org/rhea/12905

29. GDP-D-mannose dehydratase (GMAND), EC 4.2.1.47
   GDP-D-mannose => GDP-4-dehydro-6-deoxy-D-mannose + H2O  (cytosol)
   Rhea http://identifiers.org/rhea/23823

30. GDP-4-dehydro-6-deoxy-D-mannose epimerase (GDMANE), EC 5
   GDP-4-dehydro-6-deoxy-D-mannose => GDP-4-oxo-L-fucose  (cytosol)

31. GDP-4-oxo-L-fucose reductase (GOFUCR), EC 1.1.1.271
   GDP-4-oxo-L-fucose + H+ + NADPH => GDP-L-fucose + NADP+  (cytosol)

32. Myo-inositol 1-phosphatase (MI1PP), EC 3.1.3.25
   H2O + 1D-myo-Inositol 1-phosphate => Myo-Inositol + Phosphate  (cytosol)
   Rhea http://identifiers.org/rhea/27672

33. Phospholipase A (phosphatidylglycerol) (PLIPA1)
   H2O + 0.02 Phosphatidylglycerol (Ecoli) => 0.02 Acyl-glycerophosphoglycerol (E.coli) + H+ + 0.36 Hexadecanoate (n-C16:0) + 0.07 Hexadecenoate (n-C16:1) + 0.5 Octadecenoate (n-C18:1) + 0.02 Tetradecanoate (n-C14:0) + 0.05 Tetradecenoate (n-C14:1)  (cytosol)

34. Lysophospholipase L (acyl-glycerophosphoglycerol) (LPLIPA1)
   0.02 Acyl-glycerophosphoglycerol (E.coli) + H2O => Glycerophosphoglycerol + H+ + 0.36 Hexadecanoate (n-C16:0) + 0.07 Hexadecenoate (n-C16:1) + 0.5 Octadecenoate (n-C18:1) + 0.02 Tetradecanoate (n-C14:0) + 0.05 Tetradecenoate (n-C14:1)  (cytosol)

35. Lysophospholipase L (acyl transfer to phosphatidylglycerol) (LPLIPA6)
   0.02 Acyl-glycerophosphoglycerol (E.coli) + 0.02 Phosphatidylglycerol (Ecoli) => 0.02 Acyl phosphatidylglycerol (E.coli) + Glycerophosphoglycerol  (cytosol)

36. Phosphlipase A (phosphatidylethanolamine) (PLIPA2)
   H2O + 0.02 Phosphatidylethanolamine (ecoli) => 0.02 Acyl-glycerophosphoethanolamine (E.coli) + H+ + 0.36 Hexadecanoate (n-C16:0) + 0.07 Hexadecenoate (n-C16:1) + 0.5 Octadecenoate (n-C18:1) + 0.02 Tetradecanoate (n-C14:0) + 0.05 Tetradecenoate (n-C14:1)  (cytosol)

37. Lysophospholipase L (acyl-glycerophosphoethanolamine) (LPLIPA2)
   0.02 Acyl-glycerophosphoethanolamine (E.coli) + H2O => Sn-Glycero-3-phosphoethanolamine + H+ + 0.36 Hexadecanoate (n-C16:0) + 0.07 Hexadecenoate (n-C16:1) + 0.5 Octadecenoate (n-C18:1) + 0.02 Tetradecanoate (n-C14:0) + 0.05 Tetradecenoate (n-C14:1)  (cytosol)

38. Lysophospholipase L (acyl transfer to phosphatidylglycerol) (LPLIPA4)
   0.02 Acyl-glycerophosphoethanolamine (E.coli) + 0.02 Phosphatidylglycerol (Ecoli) => 0.02 Acyl phosphatidylglycerol (E.coli) + Sn-Glycero-3-phosphoethanolamine  (cytosol)

39. Phospholipase A (phosphatidylcholine) (PLIPA3)
   H2O + 0.02 Phosphatidylcholine (E.coli) => 0.02 Acyl-glycerophosphocholine + H+ + 0.36 Hexadecanoate (n-C16:0) + 0.07 Hexadecenoate (n-C16:1) + 0.5 Octadecenoate (n-C18:1) + 0.02 Tetradecanoate (n-C14:0) + 0.05 Tetradecenoate (n-C14:1)  (cytosol)

40. Lysophospholipase L (acyl-glycerophosphocholine) (LPLIPA3)
   0.02 Acyl-glycerophosphocholine + H2O => Sn-Glycero-3-phosphocholine + H+ + 0.36 Hexadecanoate (n-C16:0) + 0.07 Hexadecenoate (n-C16:1) + 0.5 Octadecenoate (n-C18:1) + 0.02 Tetradecanoate (n-C14:0) + 0.05 Tetradecenoate (n-C14:1)  (cytosol)

41. Lysophospholipase L (acyl transfer to phosphatidylglycerol) (LPLIPA5)
   0.02 Acyl-glycerophosphocholine + 0.02 Phosphatidylglycerol (Ecoli) => 0.02 Acyl phosphatidylglycerol (E.coli) + Sn-Glycero-3-phosphocholine  (cytosol)

42. Trans-2-decenoyl-ACP isomerase (T2DECAI)
   Trans-Dec-2-enoyl-[acyl-carrier protein] <=> Cis-dec-3-enoyl-[acyl-carrier protein] (n-C10:1)  (cytosol)

43. DTDP-4-dehydrorhamnose reductase (TDPDRR), EC 1.1.1.133
   DTDP-4-dehydro-6-deoxy-L-mannose + H+ + NADPH => DTDP-L-rhamnose + NADP+  (cytosol)
   Rhea http://identifiers.org/rhea/21796

44. Undecaprenyl-diphosphatase (UDCPDP)
   H2O + Undecaprenyl diphosphate => H+ + Phosphate + Undecaprenyl phosphate  (cytosol)
   Rhea http://identifiers.org/rhea/17070

45. Undecaprenyl-diphosphatase (periplasm) (UDCPDPpp)
   H2O + Undecaprenyl diphosphate => H+ + Phosphate + Undecaprenyl phosphate  (periplasm)
   Rhea http://identifiers.org/rhea/17070